# Cardiolipin Biosynthesis CL(13:0/14:0/a-17:0/i-22:0) (SMP0303712)

Organism: Mus musculus
Category: Metabolite Pathway / Metabolic

## Summary
Cardiolipin (CL) is an important component of the inner mitochondrial membrane where it constitutes about 20% of the total lipid composition. It is essential for the optimal function of numerous enzymes that are involved in mitochondrial energy metabolism (Wikipedia). Cardiolipin biosynthesis occurs mainly in the mitochondria, but there also exists an alternative synthesis route for CDP-diacylglycerol that takes place in the endoplasmic reticulum. This second route may supplement this pathway. All membrane-localized enzymes are coloured dark green in the image. First, dihydroxyacetone phosphate (or glycerone phosphate) from glycolysis is used by the cytosolic enzyme glycerol-3-phosphate dehydrogenase [NAD(+)] to synthesize sn-glycerol 3-phosphate. Second, the mitochondrial outer membrane enzyme glycerol-3-phosphate acyltransferase esterifies an acyl-group to the sn-1 position of sn-glycerol 3-phosphate to form 1-acyl-sn-glycerol 3-phosphate (lysophosphatidic acid or LPA). Third, the enzyme 1-acyl-sn-glycerol-3-phosphate acyltransferase converts LPA into phosphatidic acid (PA or 1,2-diacyl-sn-glycerol 3-phosphate) by esterifying an acyl-group to the sn-2 position of the glycerol backbone. PA is then transferred to the inner mitochondrial membrane to continue cardiolipin synthesis. Fourth, magnesium-dependent phosphatidate cytidylyltransferase catalyzes the conversion of PA into CDP-diacylglycerol. Fifth, CDP-diacylglycerol--glycerol-3-phosphate 3-phosphatidyltransferase synthesizes phosphatidylglycerophosphate (PGP). Sixth, phosphatidylglycerophosphatase and protein-tyrosine phosphatase dephosphorylates PGP to form phosphatidylglycerol (PG). Last, cardiolipin synthase catalyzes the synthesis of cardiolipin by transferring a phosphatidyl group from a second CDP-diacylglycerol to PG. It requires a divalent metal cation cofactor.

## Proteins
Glycerol-3-phosphate dehydrogenase [NAD(+)], cytoplasmic (Gpd1, P13707); Glycerol-3-phosphate dehydrogenase [NAD(+)], cytoplasmic (Gpd1, Q5DTS5); 1-Acyl-sn-glycerol-3-phosphate acyltransferase epsilon (Agpat5, Q9D1E8); 1-acyl-sn-glycerol-3-phosphate acyltransferase epsilon (Agpat5, Q8CGN6); Phosphatidate cytidylyltransferase 2 (Cds2, Q99L43); Phosphatidate cytidylyltransferase 2 (Cds2, Q6NSU1); CDP-diacylglycerol--glycerol-3-phosphate 3-phosphatidyltransferase, mitochondrial (Pgs1, Q8BHF7); CDP-diacylglycerol--glycerol-3-phosphate 3-phosphatidyltransferase, mitochondrial (Pgs1, Q8R4R7); Phosphatidylglycerophosphatase and protein-tyrosine phosphatase 1 (Ptpmt1, Q66GT5); Phosphatidylglycerophosphatase and protein-tyrosine phosphatase 1 (Ptpmt1, Q9D622); Glycerol-3-phosphate acyltransferase; Cardiolipin synthase

## Genes in the diagram
Gpam, Crls1

## Metabolites
CDP-DG(a-17:0/i-22:0); Coenzyme A; Cytidine monophosphate; Cytidine triphosphate; Dihydroxyacetone phosphate; Glycerol 3-phosphate; Hydrogen Ion; NAD; NADH; PG(16:0/16:0); Phosphate; Pyrophosphate; Tetradecanoyl-CoA ; Tridecanoyl-CoA; Water

## Reactions among these elements
1. Dihydroxyacetone phosphate + NADH => Glycerol 3-phosphate + NAD; enzyme: Glycerol-3-phosphate dehydrogenase [NAD(+)], cytoplasmic (Gpd1)

## References
PMID 3027100, PMID 3755721, PMID 3015943, PMID 1721057, PMID 16682971, PMID 16141072